AGORA2 Streptococcus pneumoniae 2070531: Purine catabolism
Organism: Streptococcus pneumoniae 2070531
7 reactions and 6 genes.

1. 5aizc decarboxylase (5AIZCDC), EC 4.1.1.21
   5-amino-1-(5-phospho-D-ribosyl)imidazole-4-carboxylate + H+ -> 5-amino-1-(5-phospho-D-ribosyl)imidazole + CO2  (cytosol)
   Genes: (AMCSP14_RS03720 and AMCSP14_RS03725) or AMCSP14_RS03725 or AMCSP14_RS03720

2. Purine-Nucleoside Phosphorylase (Deoxyadenosine) (PUNP2), EC 2.4.2.1
   2-deoxyadenosine + phosphate <-> 2-Deoxy-D-ribose 1-phosphate + Adenine  (cytosol)
   Genes: AMCSP14_RS07775 or AMCSP14_RS07790

3. Purine-Nucleoside Phosphorylase (Deoxyguanosine) (PUNP4), EC 2.4.2.1, 2.4.2.4
   Deoxyguanosine + phosphate <-> 2-Deoxy-D-ribose 1-phosphate + Guanine  (cytosol)
   Genes: AMCSP14_RS07775 or AMCSP14_RS07790

4. Purine-Nucleoside Phosphorylase (Deoxyinosine) (PUNP6), EC 2.4.2.1, 2.4.2.4
   Deoxyinosine + phosphate <-> 2-Deoxy-D-ribose 1-phosphate + Hypoxanthine  (cytosol)
   Genes: AMCSP14_RS07790 or AMCSP14_RS07775

5. Purine-Nucleoside Phosphorylase (Inosine) (PUNP5), EC 2.4.2.1, 2.4.2.15
   Inosine + phosphate <-> Hypoxanthine + alpha-D-Ribose 1-phosphate  (cytosol)
   Genes: AMCSP14_RS07790 or AMCSP14_RS07775

6. Purine-Nucleoside Phosphorylase (Guanosine) (PUNP3), EC 2.4.2.1, 2.4.2.15
   Guanosine + phosphate <-> Guanine + alpha-D-Ribose 1-phosphate  (cytosol)
   Genes: AMCSP14_RS07775 or AMCSP14_RS07790

7. xanthine phosphoribosyltransferase (XPPT), EC 2.4.2.22, 2.4.2.8
   5-Phospho-alpha-D-ribose 1-diphosphate + Xanthine -> Diphosphate + Xanthosine 5-phosphate  (cytosol)
   Genes: AMCSP14_RS13805 or AMCSP14_RS11060

Genes: AMCSP14_RS03720, AMCSP14_RS03725, AMCSP14_RS07775, AMCSP14_RS07790, AMCSP14_RS13805, AMCSP14_RS11060